Vitamin B6 metabolism in an organism that the file does not name
Subsystem of Published model iRC1080, a genome-scale metabolic model of an organism that the file does not name. It holds 3 reactions and 4 genes.
The model file names no subsystems; reactions are grouped by the subsystem or pathway that their identifiers have in BiGG, VMH, KEGG or MetaCyc, so a group may be only a fragment of its pathway.

reaction | equation | compartment | EC | gene rule | PMID
PYDXDH: Pyridoxal:oxygen 4-oxidoreductase | H2O + O2 + Pyridoxal → 4-Pyridoxate + Hydrogen peroxide + H+ | cytosol | 1.2.3.8 | CRv4_Au5.s18.g7940.t1 | -
PYDXNO: Pyridoxine:oxygen oxidoreductase (deaminating) | O2 + Pyridoxine → Hydrogen peroxide + Pyridoxal | cytosol | 1.1.3.12, 1.4.3.5 | CRv4_Au5.s2.g8702.t1 or CRv4_Au5.s8.g15027.t1 | -
PYDXOR: Pyridoxine:NADP+ 4-oxidoreductase | H+ + NADPH + Pyridoxal ⇌ NADP+ + Pyridoxine | cytosol | 1.1.1.65 | CRv4_Au5.s18.g8000.t1 | -

Genes: CRv4_Au5.s18.g7940.t1, CRv4_Au5.s2.g8702.t1, CRv4_Au5.s8.g15027.t1, CRv4_Au5.s18.g8000.t1